ModelinRefCondition_pgp183_9_12_15_c (bgoli/cbmpy-dev): Reactions with no subsystem
Organism: an organism or community that the file does not name
47 reactions.

1. BiomassLipid
   0.13211 Digalactosyl-diacylglycerol(n-C16) + 0.009757 Digalactosyl-diacylglycerol(n-C16_1) + 0.00226 Digalactosyl-diacylglycerol(n-C18_0) + 0.002953 Digalactosyl-diacylglycerol(n-C18_1) + 0.002953 Digalactosyl-diacylglycerol(n-C18_1) + 0.033727 Digalactosyl-diacylglycerol(n-C18_2) + 0.073361 Digalactosyl-diacylglycerol(n-C18_3) + 0.000963 Digalactosyl-diacylglycerol(n-C18_3) + 0.00398 Digalactosyl-diacylglycerol(n-C18_4) + 0.192938 1,2-Diacyl-3-beta-D-galactosyl-sn-glycerol (n-C16) + 0.01123 1,2-Diacyl-3-beta-D-galactosyl-sn-glycerol (n-C16_1) + 0.000497 1,2-Diacyl-3-beta-D-galactosyl-sn-glycerol (n-C18_0) + 0.004602 1,2-Diacyl-3-beta-D-galactosyl-sn-glycerol (n-C18_1) + 0.004602 1,2-Diacyl-3-beta-D-galactosyl-sn-glycerol (n-C18_1) + 0.061434 1,2-Diacyl-3-beta-D-galactosyl-sn-glycerol (n-C18_2) + 0.091587 1,2-Diacyl-3-beta-D-galactosyl-sn-glycerol (n-C18_3) + 0.00046 1,2-Diacyl-3-beta-D-galactosyl-sn-glycerol (n-C18_3) + 0.002761 1,2-Diacyl-3-beta-D-galactosyl-sn-glycerol (n-C18_4) + 0.05087 Phosphatidylglycerol (dihexadecanoyl, n-C16_0) + 0.000867 Phosphatidylglycerol (dihexadec-9-enoyl, n-C16_1) + 0.001744 Phosphatidylglycerol (dioctadecanoyl, n-C18_0) + 0.003246 Phosphatidylglycerol (dioctadec-9-enoyl, n-C18_1) + 0.003246 Phosphatidylglycerol (dioctadec-enoyl, n-C18_1) + 0.032967 Phosphatidylglycerol (dioctadec-9-12-dienoyl, n-C18_2) + 6e-06 Phosphatidylglycerol (dioctadec-6-9-12-trienoyl, n-C18_3) + 0.008236 Phosphatidylglycerol (dioctadec-9-12-15-trienoyl, n-C18_3) + 6e-06 Phosphatidylglycerol (dioctadec-6-9-12-15-tetraenoyl, n-C18_4) + 0.151958 Sulfoquinovosyldiacylglycerol (n-C16_0) + 0.017555 Sulfoquinovosyldiacylglycerol (n-C16_1) + 0.003336 Sulfoquinovosyldiacylglycerol (n-C18_0) + 0.01952 Sulfoquinovosyldiacylglycerol (n-C18_1) + 0.01952 Sulfoquinovosyldiacylglycerol (n-C18_1) + 0.051887 Sulfoquinovosyldiacylglycerol (n-C18_2) + 0.001606 Sulfoquinovosyldiacylglycerol (n-C18_3) + 0.002224 Sulfoquinovosyldiacylglycerol (n-C18_3) + 6e-06 Sulfoquinovosyldiacylglycerol (n-C18_4) => Biomass Lipid  (cytosol)

2. BiomassMixo
   4.60008 Biomass Protein [cytosol] + 0.100827 Biomass DNA [cytosol] + 0.530238 Biomass RNA [cytosol] + 0.025228 Biomass Peptidoglycan [periplasm] + 0.025228 Biomass LPS [cytosol] + 0.157195 Biomass Lipid [cytosol] + 0.0684302 Biomass Soluble Pool [cytosol] + 0.232742 Biomass Ion [cytosol] + 0.0109472 Biomass Pigment [cytosol] + 16.8801 ATP [cytosol] + 12.28 H2O [cytosol] => 16.8801 ADP [cytosol] + 16.8801 H+ [cytosol] + 16.8725 Phosphate [cytosol]

3. BiomassHetero
   4.60008 Biomass Protein [cytosol] + 0.100827 Biomass DNA [cytosol] + 0.530238 Biomass RNA [cytosol] + 0.025228 Biomass Peptidoglycan [periplasm] + 0.025228 Biomass LPS [cytosol] + 0.157195 Biomass Lipid [cytosol] + 0.0684302 Biomass Soluble Pool [cytosol] + 0.232742 Biomass Ion [cytosol] + 0.0109472 Biomass Pigment [cytosol] + 17.7001 ATP [cytosol] + 13.1 H2O [cytosol] => 17.7001 ADP [cytosol] + 17.7001 H+ [cytosol] + 17.6925 Phosphate [cytosol]

4. BiomassAuto
   4.60008 Biomass Protein [cytosol] + 0.100827 Biomass DNA [cytosol] + 0.530238 Biomass RNA [cytosol] + 0.025228 Biomass Peptidoglycan [periplasm] + 0.025228 Biomass LPS [cytosol] + 0.157195 Biomass Lipid [cytosol] + 0.0684302 Biomass Soluble Pool [cytosol] + 0.232742 Biomass Ion [cytosol] + 0.0109472 Biomass Pigment [cytosol] + 0.21031 Biomass Glycogen [cytosol] + 31.8401 ATP [cytosol] + 27.24 H2O [cytosol] => 31.8401 ADP [cytosol] + 31.8401 H+ [cytosol] + 31.8325 Phosphate [cytosol]

5. BiomassGlycogen
   Glycogen => Biomass Glycogen  (cytosol)

6. DNA (cytosine-5-)-methyltransferase (DNAMT_syn)
   S-Adenosyl-L-methionine + DNA => H+ + S-Adenosyl-L-homocysteine + DNA 5-methylcytosine  (cytosol)

7. hydroxypyruvate reductase (NADH) (HPYRR2_syn)
   H+ + NADH + Hydroxypyruvate => NAD+ + (R)-Glycerate  (cytosol)

8. aldehyde dehydrogenase (acetaldehyde, NAD) (ALDD2xr)
   NAD+ + H2O + Acetaldehyde <=> 2 H+ + NADH + Acetate  (cytosol)

9. ornithine transacetylase reversible (ORNTACr)
   L-Glutamate + N2-Acetyl-L-ornithine <=> N-Acetyl-L-glutamate + Ornithine  (cytosol)

10. MNXR6118
   dTDPglucose <=> dTDPgalactose  (cytosol)

11. MNXR33817
   CTP + D-Glucose 1-phosphate + H+ => CDPglucose + Diphosphate  (cytosol)

12. acetohydroxy acid isomeroreductase (KARA1i)
   H+ + NADPH + (S)-2-Acetolactate => NADP+ + (R)-2,3-Dihydroxy-3-methylbutanoate  (cytosol)

13. acetyl-CoA carboxylase, reversible reaction (ACCOACr)
   ATP + Acetyl-CoA + Bicarbonate <=> ADP + H+ + Malonyl-CoA + Phosphate  (cytosol)

14. BiomassSolubleP
   0.309673 Chlorophyll a + 0.0032588 5-Methyltetrahydrofolate + 0.000782257 Undecaprenyl diphosphate + 0.0985574 Spermidine + 0.0240303 Phylloquinone + 0.00143602 Succinyl-CoA + 0.00326318 5,10-Methylenetetrahydrofolate + 0.0032588 Reduced glutathione + 0.0032588 Heme O + 0.0032588 Heme A + 0.00326362 Protoheme + 0.00326318 FAD + 0.0032588 S-Adenosyl-L-methionine + 0.000652738 NADH + 0.0261098 NAD+ + 0.0048955 NADPH + 0.00163188 NADP+ + 0.00407715 Acetyl-CoA + 0.000456918 Malonyl-CoA + 0.00244775 CoA + 0.00326362 Riboflavin + 0.0032588 Adenosylcobalamin + 0.486189 Putrescine + 0.0032588 10-Formyltetrahydrofolate + 0.00326362 5,6,7,8-Tetrahydrofolate + 0.0032588 chorismate => Biomass Soluble Pool  (cytosol)

15. B-ketotiolase (BKTIO_syn)
   2 Acetyl-CoA => Acetoacetyl-CoA + CoA  (cytosol)

16. thiamine-phosphate kinase (TMPKr)
   ATP + Thiamin monophosphate <=> ADP + Thiamine diphosphate  (cytosol)

17. MNXR7081
   5-Guanidino-2-oxopentanoate => 4-Guanidinobutanal + CO2  (cytosol)

18. 1-(5-phosphoribosyl)-5-[(5-phosphoribosylamino)methylideneamino)imidazole-4-carboxamide isomerase (irreversible) (PRMICIi)
   1-(5-Phosphoribosyl)-5-[(5-phosphoribosylamino)methylideneamino]imidazole-4-carboxamide => 5-[(5-phospho-1-deoxyribulos-1-ylamino)methylideneamino]-1-(5-phosphoribosyl)imidazole-4-carboxamide  (cytosol)

19. ferredoxin_thioredoxin reductase (FTR), EC 1.8.7.2
   2 H+ + 2 Reduced ferredoxin + Oxidized thioredoxin => 2 Oxidized ferredoxin + Reduced thioredoxin  (cytosol)

20. 23BDD
   R-Acetoin + NADPH + H+ <=> NADP+ + butane-2,3-diol  (cytosol)

21. ketol-acid reductoisomerase (2-Aceto-2-hydroxybutanoate) (KARA2i)
   H+ + NADPH + (S)-2-Aceto-2-hydroxybutanoate => NADP+ + (R)-2,3-Dihydroxy-3-methylpentanoate  (cytosol)

22. MNXR15637
   5,10-Methenyltetrahydrofolate + N1-(5-Phospho-D-ribosyl)glycinamide + H2O => 2 H+ + 5,6,7,8-Tetrahydrofolate + N2-Formyl-N1-(5-phospho-D-ribosyl)glycinamide  (cytosol)

23. MNXR33992
   H2O + L-Glutamate + H+ + 2,3,4,5-Tetrahydrodipicolinate => LL-2,6-Diaminoheptanedioate + 2-Oxoglutarate  (cytosol)

24. ACONT1
   Citrate <=> H2O + cis-Aconitate  (cytosol)

25. ACONT2
   cis-Aconitate + H2O <=> Isocitrate  (cytosol)

26. shikimate dehydrogenase (SHK3D)
   H+ + NADPH + 3-Dehydroshikimate => NADP+ + Shikimate  (cytosol)

27. Glycolate oxidase (nadh) (GLYCTO_syn)
   NAD+ + Glycolate => H+ + NADH + Glyoxylate  (cytosol)

28. serine-glyoxilate aminotransferase(2) (SPT_syn2)
   L-Alanine + Glyoxylate <=> Pyruvate + Glycine  (cytosol)

29. BiomassProtein
   0.0849442 L-Alanine + 0.050423 L-Arginine + 0.0405602 L-Asparagine + 0.050323 L-Aspartate + 0.00996374 L-Cysteine + 0.0556556 L-Glutamine + 0.0605881 L-Glutamate + 0.0738726 Glycine + 0.018619 L-Histidine + 0.0628011 L-Isoleucine + 0.114131 L-Leucine + 0.0418688 L-Lysine + 0.0196255 L-Methionine + 0.040158 L-Phenylalanine + 0.0513274 L-Proline + 0.0580707 L-Serine + 0.0549512 L-Threonine + 0.0154991 L-Tryptophan + 0.0291865 L-Tyrosine + 0.0674315 L-Valine + 4.32 ATP + 4.32 H2O => 4.32 ADP + 4.32 Phosphate + 4.32 H+ + Biomass Protein  (cytosol)

30. L-alanine dehydrogenase (ALAD_syn)
   H+ + NADH + Pyruvate + Ammonium => NAD+ + H2O + L-Alanine  (cytosol)

31. Acetyl-CoA ACP transacylase (ACOATA_syn)
   acyl carrier protein + Acetyl-CoA <=> CoA + Acetyl-ACP  (cytosol)

32. Glucose-6-phosphate isomerase (2) (PGI2)
   D-Glucose 6-phosphate <=> D-Fructose 6-phosphate  (cytosol)

33. protochlorophyllide oxidoreductase (POR)
   H+ + NADPH + Protochlorophyllide => NADP+ + Chlorophyllide a  (cytosol)

34. BiomassIon
   0.726986 potassium + 0.0488094 Ammonium + 0.0325395 magnesium + 0.0193863 Calcium + 0.0292857 Fe2+ + 0.0292857 Fe3+ + 0.0129242 Cu2+ + 0.0130144 Mn2+ + 0.0130157 Molybdate + 0.0130157 Co2+ + 0.0129242 Zinc + 0.0162712 Sulfate + 0.0162712 Phosphate + 0.0162712 Sodium => Biomass Ion  (cytosol)

35. dihydoorotic acid dehydrogenase (DHORD)
   O2 + (S)-Dihydroorotate <=> Hydrogen peroxide + Orotate  (cytosol)

36. threonine-phosphate synthase (THRPS)
   ATP + L-Threonine => ADP + H+ + L-Threonine O-3-phosphate  (cytosol)

37. 3-phosphoshikimate 1-carboxyvinyltransferase, irreversible (PSCVTi)
   Phosphoenolpyruvate + Shikimate 5-phosphate => Phosphate + 5-O-(1-Carboxyvinyl)-3-phosphoshikimate  (cytosol)

38. BiomassDNA
   0.260952 dATP + 0.23825 dCTP + 0.238944 dGTP + 0.261854 dTTP + 3.36 ATP + 3.36 H2O => 3.36 ADP + 3.36 Phosphate + 3.36 H+ + Diphosphate + Biomass DNA  (cytosol)

39. L-Arginine deiminase (ARGD)
   H2O + L-Arginine => Ammonium + L-Citrulline  (cytosol)

40. BiomassRNA
   2.66686 ATP + 0.259035 UTP + 0.234046 CTP + 0.250058 GTP + 2.41 H2O => 2.41 ADP + 2.41 Phosphate + 2.41 H+ + Diphosphate + Biomass RNA  (cytosol)

41. O-Acetyl-L-homoserine acetate-lyase (adding methanethiol) (METACH)
   Hydrogen sulfide + O Acetyl L homoserine => H+ + Acetate + L-Homocysteine  (cytosol)

42. BiomassLPS
   Lipid A Disaccharide => Biomass LPS  (cytosol)

43. 3-hydroxyisobutyrate dehydrogenase (HIBD_syn)
   NAD+ + 3-Hydroxy-2-methylpropanoate => H+ + NADH + (S)-Methylmalonate semialdehyde  (cytosol)

44. BiomassPigment
   0.147453 gamma-Carotene + 0.31261 beta-Carotene + 0.265419 Zeaxanthin + 0.230031 Echinenone + 0.00132253 gamma-Tocopherol + 0.0240463 alpha-Tocopherol + 0.0204399 delta-Tocopherol + 0.00132253 beta-Tocopherol => Biomass Pigment  (cytosol)

45. deoxyadenylate kinase (ADK_syn)
   ATP + dAMP <=> ADP + dADP  (cytosol)

46. glyceraldehyde-3-phosphate dehydrogenase (GAPDi)
   NAD+ + Phosphate + Glyceraldehyde 3-phosphate => H+ + NADH + 3-Phospho-D-glyceroyl phosphate  (cytosol)

47. dethiobiotin synthase (DBTSr)
   ATP + CO2 + 7,8-Diaminononanoate <=> ADP + 3 H+ + Phosphate + Dethiobiotin  (cytosol)